Selenocompound metabolism - Lactococcus lactis subsp. lactis Il1403
KEGG pathway lla00450
Organism: Lactococcus lactis subsp. lactis Il1403 (Prokaryotes > Bacteria > Bacilli > Lactococcus)
Genes are placed on KEGG's reference pathway by orthology. The organism may not use every step.
Class: Metabolism > Metabolism of other amino acids

## Reactions
- L-Selenocysteine => L-Alanine + Hydrogen selenide. L-Selenocysteine + Reduced acceptor <=> Hydrogen selenide + L-Alanine + Acceptor (R03599, EC 4.4.1.16). Catalysed by cysteine desulfurase / selenocysteine lyase: yseI (L32195).
- L-Selenocysteine => L-Selenocystathionine. O-Phosphorylhomoserine + L-Selenocysteine <=> L-Selenocystathionine + Orthophosphate (R04944, EC 2.5.1.48). Catalysed by cystathionine gamma-synthase: metB1 (L0102).
- L-Selenocystathionine => Selenohomocysteine. L-Selenocystathionine + H2O <=> Selenohomocysteine + Ammonia + Pyruvate (R04941, EC 4.4.1.13). Catalysed by cysteine-S-conjugate beta-lyase: metB2 (L0181); cysteine-S-conjugate beta-lyase: ytjE (L177593).
- Selenohomocysteine => L-Selenomethionine. Selenohomocysteine + 5-Methyltetrahydropteroyltri-L-glutamate <=> L-Selenomethionine + Tetrahydropteroyltri-L-glutamate (R09365, EC 2.1.1.14). Catalysed by 5-methyltetrahydropteroyltriglutamate--homocysteine methyltransferase: metE (L0100).
- L-Selenomethionine => Selenomethionyl-tRNA(Met). ATP + L-Selenomethionine + tRNA(Met) <=> AMP + Diphosphate + Selenomethionyl-tRNA(Met) (R04773, EC 6.1.1.10). Catalysed by methionyl-tRNA synthetase: metS (L0353).
- L-Selenocysteine => L-Selenocystathionine. O-Succinyl-L-homoserine + L-Selenocysteine <=> L-Selenocystathionine + Succinate (R04946, EC 2.5.1.48). Catalysed by cystathionine gamma-synthase: metB1.
- Selenite => Hydrogen selenide. Hydrogen selenide + 3 NADP+ + 3 H2O <=> Selenite + 3 NADPH + 5 H+ (R03596, EC 1.8.1.9). Catalysed by thioredoxin reductase (NADPH): trxB1 (L0196).
- Methylselenic acid => Methaneselenol. 2 NADPH + 2 H+ + Methylselenic acid <=> 2 NADP+ + 2 H2O + Methaneselenol (R09372, EC 1.8.1.9). Catalysed by thioredoxin reductase (NADPH): trxB1.
